Cecum.out.p_ctg.gfa.seq.fa.len.linear.fa.bin.510 (ParkinsonLab/ChickenGIT_modeling): 8-amino-7-oxononanoate biosynthesis I
Organism: an organism or community that the file does not name
45 reactions and 5 genes.

1. Dodecanoyl-[acyl-carrier protein]:malonyl-CoA C-acyltransferase(decarboxylating, oxoacyl- and enoyl-reducing), EC 2.3.1.85, 2.3.1.86
   H+ + NADH + (2E)-Dodecenoyl-[acp] -> NAD + Dodecanoyl-ACP  (cytosol)
   Genes: sequence_1_1071145_1069628 or sequence_1_130698_130036 or sequence_2_487310_488074 or sequence_2_57270_58643

2. dodecanoyl-[acyl-carrier-protein]:malonyl-[acyl-carrier-protein] C-acyltransferase (decarboxylating), EC 2.3.1.179, 2.3.1.41
   H+ + Dodecanoyl-ACP + Malonyl-acyl-carrierprotein- -> CO2 + 3-oxotetradecanoyl-acp + ACP  (cytosol)
   Genes: sequence_1_1071145_1069628 or sequence_1_129686_128451 or sequence_1_130698_130036 or sequence_2_57270_58643

3. (3R)-3-Hydroxybutanoyl-[acyl-carrier-protein] hydro-lyase, EC 4.2.1.59, 4.2.1.58, 4.2.1.60, 4.2.1.61
   (R)-3-Hydroxybutanoyl-[acyl-carrier protein] -> H2O + But-2-enoyl-[acyl-carrier protein]  (cytosol)

4. Butyryl-[acyl-carrier protein]:malonyl-CoA C-acyltransferase(decarboxylating, oxoacyl- and enoyl-reducing), EC 2.3.1.85, 2.3.1.86
   H+ + NADH + But-2-enoyl-[acyl-carrier protein] -> NAD + Butyryl-ACP  (cytosol)
   Genes: sequence_1_1071145_1069628 or sequence_1_130698_130036 or sequence_2_487310_488074 or sequence_2_57270_58643

5. butyryl-[acyl-carrier protein]:malonyl-[acyl-carrier-protein] C-acyltransferase (decarboxylating), EC 2.3.1.179, 2.3.1.41
   H+ + Butyryl-ACP + Malonyl-acyl-carrierprotein- -> CO2 + 3-Oxohexanoyl-[acp] + ACP  (cytosol)
   Genes: sequence_1_1071145_1069628 or sequence_1_129686_128451 or sequence_1_130698_130036 or sequence_2_57270_58643

6. 3-hydroxyacyl-[acyl-carrier-protein] dehydratase (n-C4:0), EC 4.2.1.59, 4.2.1.58, 4.2.1.60, 4.2.1.61
   (R)-3-Hydroxyacyl-[acyl-carrier protein] <-> H2O + But-2-enoyl-[acyl-carrier protein]  (cytosol)

7. (3R)-3-Hydroxybutanoyl-[acyl-carrier-protein] hydro-lyase, EC 2.3.1.85, 2.3.1.86
   D-3-Hydroxyhexanoyl-[acp] <-> H2O + (2E)-Hexenoyl-[acp]  (cytosol)
   Genes: sequence_1_1071145_1069628 or sequence_1_130698_130036 or sequence_2_57270_58643

8. Hexanoyl-[acyl-carrier protein]:malonyl-CoA C-acyltransferase(decarboxylating, oxoacyl- and enoyl-reducing), EC 2.3.1.85, 2.3.1.86
   H+ + NADH + (2E)-Hexenoyl-[acp] -> NAD + Hexanoyl-ACP  (cytosol)
   Genes: sequence_1_1071145_1069628 or sequence_1_130698_130036 or sequence_2_487310_488074 or sequence_2_57270_58643

9. hexanoyl-[acyl-carrier protein]:malonyl-[acyl-carrier-protein] C-acyltransferase (decarboxylating), EC 2.3.1.179, 2.3.1.41
   H+ + Hexanoyl-ACP + Malonyl-acyl-carrierprotein- -> CO2 + 3-oxooctanoyl-acp + ACP  (cytosol)
   Genes: sequence_1_1071145_1069628 or sequence_1_129686_128451 or sequence_1_130698_130036 or sequence_2_57270_58643

10. (3R)-3-Hydroxypalmitoyl-[acyl-carrier-protein] hydro-lyase, EC 2.3.1.85, 2.3.1.86
   R-3-hydroxypalmitoyl-acyl-carrierprotein- <-> H2O + (2E)-Hexadecenoyl-[acp]  (cytosol)
   Genes: sequence_1_1071145_1069628 or sequence_1_130698_130036 or sequence_2_57270_58643

11. Hexadecanoyl-[acyl-carrier protein]:malonyl-CoA C-acyltransferase(decarboxylating, oxoacyl- and enoyl-reducing), EC 2.3.1.85, 2.3.1.86
   H+ + NADH + (2E)-Hexadecenoyl-[acp] -> NAD + hexadecanoyl-acp  (cytosol)
   Genes: sequence_1_1071145_1069628 or sequence_1_130698_130036 or sequence_2_487310_488074 or sequence_2_57270_58643

12. trans hexadecenoyl-[acp] reductase, EC 1.3.1.9
   H+ + NADH + (2E)-Hexadecenoyl-[acp] -> NAD + Palmitoyl-ACP  (cytosol)
   Genes: sequence_2_487310_488074

13. 3-oxoacyl-[acyl-carrier-protein] synthase (n-C18:0), EC 2.3.1.179, 2.3.1.41
   H+ + Malonyl-acyl-carrierprotein- + Palmitoyl-ACP -> CO2 + ACP + 3-Oxooctadecanoyl-[acyl-carrier protein]  (cytosol)
   Genes: sequence_1_129686_128451

14. (3R)-3-Hydroxybutanoyl-[acyl-carrier-protein] hydro-lyase, EC 2.3.1.85, 2.3.1.86
   (R)-3-Hydroxydecanoyl-[acyl-carrier protein] <-> H2O + (2E)-Decenoyl-[acp]  (cytosol)
   Genes: sequence_1_1071145_1069628 or sequence_1_130698_130036 or sequence_2_57270_58643

15. Decanoyl-[acyl-carrier protein]:malonyl-CoA C-acyltransferase(decarboxylating, oxoacyl- and enoyl-reducing), EC 2.3.1.85, 2.3.1.86
   H+ + NADH + (2E)-Decenoyl-[acp] -> NAD + Decanoyl-ACP  (cytosol)
   Genes: sequence_1_1071145_1069628 or sequence_1_130698_130036 or sequence_2_487310_488074 or sequence_2_57270_58643

16. Decanoyl-[acyl-carrier protein]:malonyl-[acyl-carrier-protein] C-acyltransferase (decarboxylating), EC 2.3.1.179, 2.3.1.41
   H+ + Decanoyl-ACP + Malonyl-acyl-carrierprotein- -> CO2 + 3-oxododecanoyl-acp + ACP  (cytosol)
   Genes: sequence_1_1071145_1069628 or sequence_1_129686_128451 or sequence_1_130698_130036 or sequence_2_57270_58643

17. (3R)-3-Hydroxybutanoyl-[acyl-carrier-protein] hydro-lyase, EC 2.3.1.85, 2.3.1.86
   (R)-3-Hydroxyoctanoyl-[acyl-carrier protein] -> H2O + (2E)-Octenoyl-[acp]  (cytosol)
   Genes: sequence_1_1071145_1069628 or sequence_1_130698_130036 or sequence_2_57270_58643

18. Octanoyl-[acyl-carrier protein]:malonyl-CoA C-acyltransferase(decarboxylating, oxoacyl- and enoyl-reducing), EC 2.3.1.85, 2.3.1.86
   H+ + NADH + (2E)-Octenoyl-[acp] -> NAD + Octanoyl-ACP  (cytosol)
   Genes: sequence_1_1071145_1069628 or sequence_1_130698_130036 or sequence_2_487310_488074 or sequence_2_57270_58643

19. Octanoyl-[acyl-carrier protein]:malonyl-[acyl-carrier-protein] C-acyltransferase (decarboxylating), EC 2.3.1.179, 2.3.1.41
   H+ + Octanoyl-ACP + Malonyl-acyl-carrierprotein- -> CO2 + 3-oxodecanoyl-acp + ACP  (cytosol)
   Genes: sequence_1_1071145_1069628 or sequence_1_129686_128451 or sequence_1_130698_130036 or sequence_2_57270_58643

20. (3R)-3-Hydroxypalmitoyl-[acyl-carrier-protein] hydro-lyase, EC 2.3.1.85, 2.3.1.86
   HMA <-> H2O + (2E)-Tetradecenoyl-[acp]  (cytosol)
   Genes: sequence_1_1071145_1069628 or sequence_1_130698_130036 or sequence_2_57270_58643

21. Tetradecanoyl-[acyl-carrier protein]:malonyl-CoA C-acyltransferase(decarboxylating, oxoacyl- and enoyl-reducing), EC 2.3.1.85, 2.3.1.86
   H+ + NADH + (2E)-Tetradecenoyl-[acp] -> NAD + Myristoyl-ACP  (cytosol)
   Genes: sequence_1_1071145_1069628 or sequence_1_130698_130036 or sequence_2_487310_488074 or sequence_2_57270_58643

22. Tetradecanoyl-[acyl-carrier protein]:malonyl-[acyl-carrier-protein] C-acyltransferase (decarboxylating), EC 2.3.1.179, 2.3.1.41
   H+ + Myristoyl-ACP + Malonyl-acyl-carrierprotein- -> CO2 + 3-oxohexadecanoyl-acp + ACP  (cytosol)
   Genes: sequence_1_1071145_1069628 or sequence_1_129686_128451 or sequence_1_130698_130036 or sequence_2_57270_58643

23. acyl-[acyl-carrier-protein]:NAD+ oxidoreductase, EC 1.3.1.9
   H+ + NADH + trans-2,3-Dehydroacyl-[acyl-carrier protein] -> NAD + Acyl-[acyl-carrier protein]  (cytosol)
   Genes: sequence_2_487310_488074

24. (3R)-3-Hydroxypalmitoyl-[acyl-carrier protein] hydro-lyase, EC 4.2.1.59, 4.2.1.58, 4.2.1.60, 4.2.1.61
   R-3-hydroxypalmitoyl-acyl-carrierprotein- <-> H2O + 2-Hexadecenoyl-[acyl-carrier protein]  (cytosol)

25. rxn07579, EC 1.3.1.9
   H+ + NADH + (2E)-Octadecenoyl-[acp] -> NAD + Stearoyl-[acyl-carrier protein]  (cytosol)
   Genes: sequence_2_487310_488074

26. 3-hydroxyacyl-[acyl-carrier-protein] dehydratase (n-C12:1), EC 4.2.1.59, 4.2.1.58, 4.2.1.60, 4.2.1.61
   (R)-3-hydroxy-cis-dodec-5-enoyl-[acyl-carrier protein] -> H2O + trans-3-cis-5-dodecenoyl-[acyl-carrier protein]  (cytosol)

27. enoyl-[acyl-carrier-protein] reductase (NADH) (n-C12:1), EC 1.3.1.9
   H+ + NADH + trans-3-cis-5-dodecenoyl-[acyl-carrier protein] <-> NAD + cis-dodec-5-enoyl-[acyl-carrier protein]  (cytosol)
   Genes: sequence_2_487310_488074

28. 3-oxoacyl-[acyl-carrier-protein] synthase (n-C14:1), EC 2.3.1.179, 2.3.1.41
   H+ + Malonyl-acyl-carrierprotein- + cis-dodec-5-enoyl-[acyl-carrier protein] -> CO2 + ACP + 3-oxo-cis-myristol-7-eoyl-[acyl-carrier protein]  (cytosol)
   Genes: sequence_1_129686_128451

29. 3-hydroxyacyl-[acyl-carrier-protein] dehydratase (n-C14:1), EC 4.2.1.59, 4.2.1.58, 4.2.1.60, 4.2.1.61
   (R)-3-hydroxy-cis-myristol-7-eoyl-[acyl-carrier protein] -> H2O + trans-3-cis-7-myristoleoyl-[acyl-carrier protein]  (cytosol)

30. enoyl-[acyl-carrier-protein] reductase (NADH) (n-C14:1), EC 1.3.1.9
   H+ + NADH + trans-3-cis-7-myristoleoyl-[acyl-carrier protein] <-> NAD + Tetradecenoyl-ACP  (cytosol)
   Genes: sequence_2_487310_488074

31. 3-oxoacyl-[acyl-carrier-protein] synthase (n-C16:1), EC 2.3.1.179, 2.3.1.41
   H+ + Malonyl-acyl-carrierprotein- + Tetradecenoyl-ACP -> CO2 + ACP + 3-oxo-cis-palm-9-eoyl-[acyl-carrier protein]  (cytosol)
   Genes: sequence_1_129686_128451

32. 3-hydroxyacyl-[acyl-carrier-protein] dehydratase (n-C16:1), EC 4.2.1.59, 4.2.1.58, 4.2.1.60, 4.2.1.61
   (R)-3-hydroxy-cis-palm-9-eoyl-[acyl-carrier protein] -> H2O + trans-3-cis-9-palmitoleoyl-[acyl-carrier protein]  (cytosol)

33. enoyl-[acyl-carrier-protein] reductase (NADH) (n-C16:1), EC 1.3.1.9
   H+ + NADH + trans-3-cis-9-palmitoleoyl-[acyl-carrier protein] <-> NAD + Hexadecenoyl-ACP  (cytosol)
   Genes: sequence_2_487310_488074

34. 3-oxoacyl-[acyl-carrier-protein] synthase (n-C18:1), EC 2.3.1.179, 2.3.1.41
   H+ + Malonyl-acyl-carrierprotein- + Hexadecenoyl-ACP -> CO2 + ACP + 3-oxo-cis-vacc-11-enoyl-[acyl-carrier protein]  (cytosol)
   Genes: sequence_1_129686_128451

35. 3-hydroxyacyl-[acyl-carrier-protein] dehydratase (n-C18:0), EC 4.2.1.59, 4.2.1.58, 4.2.1.60, 4.2.1.61
   R-3-Hydroxyoctadecanoyl-acyl-carrierprotein- -> H2O + trans-octadec-2-enoyl-[acyl-carrier protein]  (cytosol)

36. 3-hydroxyacyl-[acyl-carrier-protein] dehydratase (n-C18:1), EC 4.2.1.59, 4.2.1.58, 4.2.1.60, 4.2.1.61
   (R)-3-hydroxy-cis-vacc-11-enoyl-[acyl-carrier protein] -> H2O + trans-3-cis-11-vacceoyl-[acyl-carrier protein]  (cytosol)

37. enoyl-[acyl-carrier-protein] reductase (NADH) (n-C18:1), EC 1.3.1.9
   H+ + NADH + trans-3-cis-11-vacceoyl-[acyl-carrier protein] <-> NAD + Octadecenoyl-ACP  (cytosol)
   Genes: sequence_2_487310_488074

38. 3-oxoacyl-[acyl-carrier-protein] synthase (n-C12:1), EC 2.3.1.179, 2.3.1.41
   H+ + Malonyl-acyl-carrierprotein- + cis-dec-3-enoyl-[acyl-carrier protein] -> CO2 + ACP + 3-oxo-cis-dodec-5-enoyl-[acyl-carrier protein]  (cytosol)
   Genes: sequence_1_129686_128451

39. b-ketoacyl synthetase (Iso-C14:0), EC 2.3.1.179, 2.3.1.41
   12 H+ + 8 NADPH + 4 Malonyl-acyl-carrierprotein- + Iso-C6:0 ACP -> 4 H2O + 4 CO2 + 8 NADP + 4 ACP + Iso-C14:0 ACP  (cytosol)
   Genes: sequence_1_129686_128451

40. b-ketoacyl synthetase (Iso-C15:0), EC 2.3.1.179, 2.3.1.41
   12 H+ + 8 NADPH + 4 Malonyl-acyl-carrierprotein- + Iso-C7:0 ACP -> 4 H2O + 4 CO2 + 8 NADP + 4 ACP + iso-C15:0 ACP  (cytosol)
   Genes: sequence_1_129686_128451

41. b-ketoacyl synthetase (C15:0), EC 2.3.1.179, 2.3.1.41
   15 H+ + 10 NADPH + 5 Malonyl-acyl-carrierprotein- + Fatty Acid (n-C5:0 ACP) -> 5 H2O + 5 CO2 + 10 NADP + 5 ACP + pentadecanoyl-ACP (n-C15:0ACP)  (cytosol)
   Genes: sequence_1_129686_128451

42. b-ketoacyl synthetase (Iso-C16:0), EC 2.3.1.179, 2.3.1.41
   15 H+ + 10 NADPH + 5 Malonyl-acyl-carrierprotein- + Iso-C6:0 ACP -> 5 H2O + 5 CO2 + 10 NADP + 5 ACP + Iso-C16:0 ACP  (cytosol)
   Genes: sequence_1_129686_128451

43. b-ketoacyl synthetase (C17:0), EC 2.3.1.179, 2.3.1.41
   18 H+ + 12 NADPH + 6 Malonyl-acyl-carrierprotein- + Fatty Acid (n-C5:0 ACP) -> 6 H2O + 6 CO2 + 12 NADP + 6 ACP + heptadecanoyl-ACP (n-C17:0ACP)  (cytosol)
   Genes: sequence_1_129686_128451

44. MALONYL-ACPDECARBOX-RXN, EC 2.3.1.179, 2.3.1.41
   H+ + Malonyl-acyl-carrierprotein- -> CO2 + Acetyl-ACP  (cytosol)
   Genes: sequence_1_129686_128451

45. Acyl-[acyl-carrier-protein]:malonyl-[acyl-carrier-protein] C-acyltransferase (decarboxylating), EC 2.3.1.179, 2.3.1.41
   H+ + Malonyl-acyl-carrierprotein- + Acetyl-ACP -> CO2 + Acetoacetyl-ACP + ACP  (cytosol)
   Genes: sequence_1_1071145_1069628 or sequence_1_129686_128451 or sequence_1_130698_130036 or sequence_2_57270_58643

Genes: sequence_1_1071145_1069628, sequence_1_130698_130036, sequence_2_487310_488074, sequence_2_57270_58643, sequence_1_129686_128451